One subsystem of 1946118.0 (lanl/friendlyNets), a genome-scale metabolic model of Blautia sp. UBA2945: 16 reactions and 10 genes.
The model file names no subsystems; reactions are grouped by the subsystem or pathway that their identifiers have in BiGG, VMH, KEGG or MetaCyc, so a group may be only a fragment of its pathway.

- H2O + N-Succinyl-L-2,6-diaminopimelate ⇌ Succinate + LL-2,6-Diaminopimelate in the cytosol. N-Succinyl-LL-2,6-diaminoheptanedioate amidohydrolase (EC 3.5.1.18), encoded by WP_021651938.1.
- LL-2,6-Diaminopimelate ⇌ meso-2,6-Diaminopimelate in the cytosol. LL-2,6-Diaminoheptanedioate 2-epimerase (EC 5.1.1.7), encoded by WP_044961559.1.
- UDP-N-acetylmuramoyl-L-alanyl-D-glutamate + ATP + meso-2,6-Diaminopimelate → UDP-N-acetylmuramoyl-L-alanyl-D-gamma-glutamyl-meso-2-6-diaminopimelate + ADP + Phosphate + H+ in the cytosol. UDP-N-acetylmuramoyl-L-alanyl-D-glutamate:(L)-meso-2,6-diaminoheptanedioate gamma-ligase (ADP-forming) (EC 6.3.2.13), encoded by WP_044961562.1.
- ATP + Ala-Ala + UDP-N-acetylmuramoyl-L-alanyl-D-gamma-glutamyl-meso-2-6-diaminopimelate → ADP + Phosphate + H+ + UDP-N-acetylmuramoyl-L-alanyl-D-glutamyl-6-carboxy-L-lysyl-D-alanyl- D-alanine in the cytosol. UDP-N-acetylmuramoyl-L-alanyl-D-glutamyl-meso-2,6-diaminoheptanedioate:D-alanyl-D-alanine ligase(ADP-forming) (EC 6.3.2.10, 6.3.2.15), encoded by WP_021651430.1.
- H2O + NADP + meso-2,6-Diaminopimelate ⇌ L-2-Amino-6-oxopimelate + NADPH + NH3 + H+ in the cytosol. meso-2,6-diaminoheptanedioate:NADP+ oxidoreductase (deaminating) (EC 1.4.1.16), encoded by WP_044961542.1.
- L-2-Amino-6-oxopimelate → H2O + H+ + tetrahydrodipicolinate in the cytosol. rxn03012 (EC 3.5.99.-), no gene assigned.
- NADP + tetrahydrodipicolinate ⇌ NADPH + H+ + Dihydrodipicolinate in the cytosol. 2,3,4,5-Tetrahydrodipicolinate:NADP+ oxidoreductase (EC 1.3.1.26), encoded by WP_021652686.1.
- H2O + NADP + tetrahydrodipicolinate ⇌ NADPH + H+ + (2S,4S)-4-Hydroxy-2,3,4,5-tetrahydrodipicolinate in the cytosol. 2,3,4,5-tetrahydrodipicolinate:NADP+ 4-oxidoreductase, encoded by WP_021652686.1.
- Pyruvate + L-Aspartate4-semialdehyde ⇌ (2S,4S)-4-Hydroxy-2,3,4,5-tetrahydrodipicolinate + H2O + H+ in the cytosol. L-aspartate-4-semialdehyde hydro-lyase [adding pyruvate and cyclizing; (2S,4S)-4-hydroxy-2,3,4,5-tetrahydrodipicolinate-forming] (EC 4.3.3.7), encoded by WP_015526246.1.
- H2O + NAD + tetrahydrodipicolinate ⇌ NADH + H+ + (2S,4S)-4-Hydroxy-2,3,4,5-tetrahydrodipicolinate in the cytosol. 2,3,4,5-tetrahydrodipicolinate:NAD+ 4-oxidoreductase (EC 1.17.1.8), encoded by WP_021652686.1.
- H2O + Acetyl-CoA + tetrahydrodipicolinate → CoA + L-2-Acetamido-6-oxopimelate in the cytosol. Acetyl-CoA:L-2,3,4,5-tetrahydrodipicolinate N2-acetyltransferase (EC 2.3.1.89), no gene assigned.
- L-2-Acetamido-6-oxopimelate + L-Glutamate → N-acetyl-LL-2,6-diaminopimelate + 2-Oxoglutarate in the cytosol. Acetyl-L,L-diaminopimelate aminotransferase (EC 2.6.1.-), no gene assigned.
- N-Succinyl-L-2,6-diaminopimelate + 2-Oxoglutarate ⇌ N-Succinyl-L-2-amino-6-oxopimelate + L-Glutamate in the cytosol. N-Succinyl-L-2,6-diaminoheptanedioate:2-oxoglutarate amino-transferase (EC 2.6.1.17), encoded by WP_114002194.1.
- 2-Oxoglutarate + LL-2,6-Diaminopimelate → tetrahydrodipicolinate + H2O + L-Glutamate + H+ in the cytosol. LL-2,6-diaminoheptanedioate:2-oxoglutarate aminotransferase (EC 2.6.1.83), encoded by WP_021651140.1.
- H2O + N-acetyl-LL-2,6-diaminopimelate → Acetate + LL-2,6-Diaminopimelate in the cytosol. N6-Acetyl-LL-2,6-diaminoheptanedioate amidohydrolase (EC 3.5.1.47), no gene assigned.
- H+ + meso-2,6-Diaminopimelate → CO2 + L-Lysine in the cytosol. meso-2,6-diaminoheptanedioate carboxy-lyase (L-lysine-forming) (EC 4.1.1.20), encoded by WP_021653036.1.

Subsystem: Lysine biosynthesis